Sphingolipid metabolism in Pediococcus acidilactici MA18 5M
Subsystem of AGORA2 Pediococcus acidilactici MA18 5M, a genome-scale metabolic model of Pediococcus acidilactici MA18 5M, version 2.01. It holds 6 reactions and 4 genes.
Reactions are grouped by the subsystem they have in other AGORA2 strains.

reaction | equation | compartment | EC | gene rule | PMID
N-Acetyl-D-galactosaminyl-(N-acetylneuraminyl)-D-galactosyl-D-glucosylceramide Hydrolase | N-Acetyl-D-galactosaminyl-1,4-beta-N-acetylneuraminyl-2,3-alpha-D- galactosyl-1,4-beta-D-glucosylceramide + H2O <=> N-acetylneuraminate + GA2 | cytoplasm | - | KIW_RS03235 | -
(N-Acetylneuraminyl)-D-galactosyl-D-glucosylceramide hydrolase | beta-D-Galactosyl-1,4-beta-D-glucosylceramide + N-acetylneuraminate <=> alpha-N-acetylneuraminosyl-(2->3)-beta-D-galactosyl-(1->4)-beta-D-glucosylceramide(1-) + H2O | cytoplasm | - | KIW_RS03235 | -
CMP-2-aminoethylphosphonate: N-Acylsphingosine 2-aminoethylphosphonate transferase | CMP-2-aminoethylphosphonate + N-acylsphingosine <=> CMP + Ceramide ciliatine + 2 H+ | cytoplasm | - | WP_002831904.1 | -
beta-D-Galactosyl-1,4-beta-D-glucosylceramide galactohydrolase | beta-D-Galactosyl-1,4-beta-D-glucosylceramide + H2O <=> D-Galactose + D-glucosyl-N-acylsphingosine | cytoplasm | - | WP_002831316.1 or WP_002831317.1 | -
beta-D-Galactosyl-1,4-beta-D-glucosylceramide galactohydrolase | beta-D-Galactosyl-1,4-beta-D-glucosylceramide + H2O <=> beta D-Galactose + D-glucosyl-N-acylsphingosine | cytoplasm | - | WP_002831316.1 or WP_002831317.1 | -
Sialidase, Cytosol (Neu2) | N-acetylneuraminosyl-D-galactosyl-N-acetyl-D-galactosaminyl-(N-acetylneuraminosyl)-D-galactosyl-D-glucosylceramide dianion + H2O => N-acetylneuraminate + ganglioside GM1 | cytoplasm | - | KIW_RS03235 | -